Lysine degradation in Staphylococcus aureus (strain TCH60)
Subsystem of Path2Models BMID000000142816, a genome-scale metabolic model of Staphylococcus aureus (strain TCH60). It holds 6 reactions and 7 genes.
The model assigns no subsystems; reactions are grouped by the KEGG pathway of their KEGG reaction, so a group may be only a fragment of its pathway. Arrows are two-way because the pipeline did not curate directions.

1. (S)-3-Hydroxybutanoyl-CoA:NAD+ oxidoreductase, EC 1.1.1.157, 1.1.1.211, 1.1.1.35
   H(+) + NADH(2-) + acetoacetyl-CoA(4-) ⇌ (S)-3-hydroxybutanoyl-CoA(4-) + NAD(+)  (intracellular)
   Genes: HMPREF0772_10273
   KEGG R01975

2. Acetyl-CoA:acetyl-CoA C-acetyltransferase, EC 2.3.1.16, 2.3.1.9
   CoA + acetoacetyl-CoA(4-) ⇌ 2 acetyl-CoA(4-)  (intracellular)
   Genes: HMPREF0772_10140 or HMPREF0772_12613
   KEGG R00238

3. D-Lysine:2-oxocarboxylate aminotransferase, EC 2.6.1.21
   a 2-oxocarboxylate + D-lysinium(1+) ⇌ a D-amino acid + 6-amino-2-oxohexanoic acid zwitterion  (intracellular)
   Genes: HMPREF0772_11402
   KEGG R02851

4. 2-Oxoadipate:lipoamde 2-oxidoreductase(decarboxylating and acceptor-succinylating), EC 1.2.4.2
   2 H(+) + 2-oxoadipate(2-) + Enzyme N6-(lipoyl)lysine ⇌ CO(2) + [Dihydrolipoyllysine-residue succinyltransferase] S-glutaryldihydrolipoyllysine  (intracellular)
   Genes: HMPREF0772_11796
   KEGG R01940

5. Glutaryl-CoA:dihydrolipoamide S-succinyltransferase, EC 2.3.1.61
   dihydrolipoylprotein + glutaryl-CoA(5-) ⇌ CoA + [Dihydrolipoyllysine-residue succinyltransferase] S-glutaryldihydrolipoyllysine  (intracellular)
   Genes: HMPREF0772_11797
   KEGG R02571

6. Glutaryl-CoA:(acceptor) 2,3-oxidoreductase (decarboxylating), EC 1.3.8.6, 1.3.99.7
   CO(2) + crotonoyl-CoA(4-) + a reduced electron-transfer flavoprotein ⇌ Electron-transferring flavoprotein + glutaryl-CoA(5-)  (intracellular)
   Genes: HMPREF0772_10272
   KEGG R02488